166486.0 (lanl/friendlyNets), a genome-scale metabolic model of Roseburia intestinalis: subsystems with one or two reactions
The model file names no subsystems; reactions are grouped by the subsystem or pathway that their identifiers have in BiGG, VMH, KEGG or MetaCyc, so a group may be only a fragment of its pathway.

Benzoate degradation
- NADP + (S)-3-Hydroxybutyryl-CoA <=> NADPH + Acetoacetyl-CoA + H+ in the cytosol. (S)-3-Hydroxybutanoyl-CoA:NADP+ oxidoreductase (EC 1.1.1.157), encoded by UQT31171.1.

Lysine degradation
- L-Lysine + H+ => Cadaverine + CO2 in the cytosol. L-lysine carboxy-lyase (cadaverine-forming) (EC 4.1.1.18), encoded by UQT30609.1.
- 2-Oxo-6-aminocaproate => delta1-Piperideine-2-carboxylate + H2O + H+ in the cytosol. 6-Amino-2-oxohexanoate cyclation, no gene assigned.

S-adenosyl-L-methionine cycle I
- S-Ribosylhomocysteine => Homocysteine + 4-5-dihydroxy-2-3-pentanedione in the cytosol. S-ribosylhomocysteine lyase (EC 4.4.1.21), encoded by UQT29660.1.

(aminomethyl)phosphonate degradation
- H2O + PPi => 2 Phosphate + H+ in the cytosol. diphosphate phosphohydrolase (EC 3.6.1.1), encoded by UQT29215.1.

Taurine and hypotaurine metabolism
- ATP + Acetate <=> Acetylphosphate + ADP in the cytosol. ATP:acetate phosphotransferase (EC 2.7.2.1, 2.7.2.15), encoded by UQT29686.1.
- Phosphate + Acetyl-CoA <=> CoA + Acetylphosphate in the cytosol. acetyl-CoA:phosphate acetyltransferase (EC 2.3.1.8), encoded by UQT30782.1.

2-deoxy-D-glucose 6-phosphate degradation
- 2-Deoxy-D-gluconate + NAD <=> 3-Dehydro-2-deoxy-D-gluconate + NADH + H+ in the cytosol. 2-deoxy-D-gluconate 3-dehydrogenase (EC 1.1.1.125), encoded by UQT32304.1.

Inositol phosphate metabolism
- Inositol 1-phosphate + H2O => L-Inositol + Phosphate in the cytosol. 1D-myo-Inositol 1-phosphate phosphohydrolase (EC 3.1.3.25), encoded by UQT31702.1.
- Inositol 4-phosphate + H2O => Phosphate + L-Inositol in the cytosol. 1D-myo-Inositol 4-phosphate phosphohydrolase (EC 3.1.3.25), encoded by UQT31702.1.

Phenylalanine metabolism
- Acetaldehyde + NAD + CoA <=> NADH + Acetyl-CoA + H+ in the cytosol. acetaldehyde:NAD+ oxidoreductase (CoA-acetylating) (EC 1.2.1.10), encoded by UQT31745.1.
- 2-Oxoglutarate + L-Phenylalanine <=> L-Glutamate + Phenylpyruvate in the cytosol. L-Phenylalanine:2-oxoglutarate aminotransferase (EC 2.6.1.1, 2.6.1.5, 2.6.1.57), encoded by UQT31729.1 or UQT29980.1 or UQT31729.1 or UQT29361.1 or UQT29793.1 or UQT31730.1.

Fatty Acid Degradation
- 2 Acetyl-CoA <=> CoA + Acetoacetyl-CoA in the cytosol. Acetyl-CoA:acetyl-CoA C-acetyltransferase (EC 2.3.1.9), encoded by UQT31170.1 or UQT31170.1.

poly(ribitol phosphate) wall teichoic acid biosynthesis I (B. subtilis)
- UDP-N-acetyl-D-mannosamine + Undecaprenyl diphospho N-acetyl-glucosamine <=> N-Acetyl-beta-D-mannosaminyl-1,4-N-acetyl-D- glucosaminyldiphosphoundecaprenol + UDP in the cytosol. UDP-N-acetyl-D-mannosamine:N-acetyl-beta-D-glucosaminyldiphosphoundecaprenol beta-1,4-N-acetylmannosaminyltransferase (EC 2.4.1.187), encoded by UQT31150.1 or UQT29828.1.

Sulfur metabolism
- FADH2 + APS => FAD + AMP + 2 H+ + Sulfite in the cytosol. AMP,sulfite:acceptor oxidoreductase (adenosine-5'-phosphosulfate-forming) (EC 1.8.99.2), encoded by UQT30004.1 and UQT30003.1.
- 3-phosphoadenylylsulfate + trdrd => Adenosine 3-5-bisphosphate + H+ + Sulfite + trdox in the cytosol. adenosine 3',5'-bisphosphate,sulfite:oxidized-thioredoxin oxidoreductase (3'-phosphoadenosine-5'-phosphosulfate -forming) (EC 1.8.4.8), encoded by UQT32179.1 or UQT30883.1 or UQT31093.1.

L-lysine biosynthesis I
- L-Aspartate4-semialdehyde + Pyruvate => Dihydrodipicolinate + 2 H2O + H+ in the cytosol. L-Aspartate-4-semialdehyde hydro-lyase (adding pyruvate and cyclizing) (EC 4.2.1.52), encoded by UQT29410.1.

glycerol degradation I
- Glycerol [cytosol] <=> Glycerol [extracellular space]. glycerol transport in/out via diffusion reversible, encoded by UQT30748.1.

Nitrogen metabolism
- H2O + NAD + NH3 <=> Hydroxylamine + NADH + 2 H+ in the cytosol. ammonia:NAD+ oxidoreductase (EC 1.7.1.10, 1.7.99.1), encoded by UQT31691.1 or UQT31403.1.
- Carbamate + 2 H+ => CO2 + NH3 in the cytosol. carbamate hydro-lyase (EC 3.5.1.110, 4.2.1.104), no gene assigned.

Aminoacyl-tRNA biosynthesis
- tRNA(Pro) + ATP + L-Proline => L-Prolyl-tRNA(Pro) + PPi + AMP + 2 H+ in the cytosol. L-Proline:tRNA(Pro) ligase (AMP-forming) (EC 6.1.1.15), encoded by UQT29160.1.

rubber biosynthesis
- Farnesyldiphosphate + Isopentenyldiphosphate => trans,trans,cis-Geranylgeranyl diphosphate + PPi + H+ in the cytosol. Farnesyl diphosphate:Isopentenyl diphosphate farnesyl cistransferase (EC 2.5.1.-), encoded by UQT29024.1.

Butanoate metabolism
- Butanal + NADH + H+ <=> n-Butanol + NAD in the cytosol. rxn02527 (EC 1.1.1.-), encoded by UQT29186.1.

glycerol degradation V
- Phosphoenolpyruvate + Glycerone <=> Pyruvate + Glycerone-phosphate in the cytosol. Phosphoenolpyruvate:glycerone phosphotransferase (EC 2.7.1.121), encoded by UQT29220.1 or UQT31284.1 or UQT30524.1.

D-Glutamine and D-glutamate metabolism
- UDP-MurNAc + ATP + L-Alanine => UDP-N-acetylmuramoyl-L-alanine + ADP + Phosphate + H+ in the cytosol. UDP-N-acetylmuramate:L-alanine ligase (ADP-forming) (EC 6.3.2.8), encoded by UQT30044.1.
- D-Glutamate + ATP + UDP-N-acetylmuramoyl-L-alanine => ADP + Phosphate + H+ + UDP-N-acetylmuramoyl-L-alanyl-D-glutamate in the cytosol. UDP-N-acetylmuramoyl-L-alanine:D-glutamate ligase(ADP-forming) (EC 6.3.2.9), encoded by UQT32133.1 or UQT29807.1.

Glutathione metabolism
- H2O + Cys-Gly <=> Glycine + L-Cysteine in the cytosol. L-cysteinylglycine dipeptidase (EC 3.4.11.1, 3.4.11.2, 3.4.11.23), encoded by UQT29934.1 or UQT30108.1.
- 2 GSH + H2O2 => Oxidized glutathione + 2 H2O in the cytosol. Glutathione:hydrogen-peroxide oxidoreductase (EC 1.11.1.9), encoded by UQT30870.1.

ATP biosynthesis
- ADP [cytosol] + Phosphate [cytosol] + 4 H+ [extracellular space] <=> H2O [cytosol] + ATP [cytosol] + 3 H+ [cytosol]. F(1)-ATPase (EC 3.6.3.14, 7.1.2.2), encoded by UQT32554.1 or UQT30828.1 or UQT32450.1 or UQT30543.1 or UQT30827.1 or UQT30542.1 or ((UQT30829.1 or UQT30541.1) and (UQT30832.1 or UQT30538.1) and (UQT30545.1 or UQT30544.1) and (UQT30831.1 or UQT30539.1) and (UQT30537.1 or UQT30833.1) and (UQT30540.1 or UQT30830.1)).

adenosylcobalamin biosynthesis II (aerobic)
- UroporphyrinogenIII + S-Adenosyl-L-methionine <=> Precorrin 1 + S-Adenosyl-homocysteine + H+ in the cytosol. S-adenosyl-L-methionine:uroporphyrinogen-III C-methyltransferase (EC 2.1.1.107), encoded by UQT32452.1.
- S-Adenosyl-L-methionine + Precorrin 1 <=> S-Adenosyl-homocysteine + Precorrin 2 in the cytosol. S-adenosyl-L-methionine:precorrin-1 C-methyltransferase (EC 2.1.1.107), encoded by UQT32452.1.

D-Alanine metabolism
- L-Alanine <=> D-Alanine in the cytosol. alanine racemase (EC 5.1.1.1), encoded by UQT32445.1.
- ATP + 2 D-Alanine => ADP + Phosphate + H+ + Ala-Ala in the cytosol. D-AlanineD-Alanine ligase (ADP-forming) (EC 6.3.2.4), encoded by UQT29942.1.

ophiobolin F biosynthesis
- Geranylgeranyl diphosphate + Isopentenyldiphosphate => pendp + PPi + H+ in the cytosol. geranylgeranyl-diphosphate:isopentenyl-diphosphate transtransferase (EC 2.5.1.81), encoded by UQT32285.1 or UQT32286.1.

Selenocompound metabolism
- Selenide + H2O + ATP => Selenophosphate + Phosphate + AMP + 2 H+ in the cytosol. ATP:selenide, water phosphotransferase (EC 2.7.9.3), encoded by UQT30951.1.

beta-Alanine metabolism
- L-Aspartate + H+ => beta-Alanine + CO2 in the cytosol. L-aspartate 1-carboxy-lyase (beta-alanine-forming) (EC 4.1.1.11, 4.1.1.15), encoded by UQT30703.1.
- Pantoate + ATP + beta-Alanine => PPi + AMP + 2 H+ + PAN in the cytosol. (R)-Pantoate:beta-alanine ligase (AMP-forming) (EC 6.3.2.1), encoded by UQT30702.1.

Lipopolysaccharide biosynthesis
- UDP-N-acetylglucosamine + H+ + HMA => UDP-3-O-(beta-hydroxymyristoyl)-N-acetylglucosamine + ACP in the cytosol. (R)-3-Hydroxytetradecanoly-[acyl-carrier-protein]:UDP-N-acetyl-glucosamine 3-O-(3-hydroxytetradecanoyl)transferase (EC 2.3.1.129), encoded by UQT30889.1 or UQT29681.1.

9-decynoate biosynthesis
- Decanoate + ATP + ACP => PPi + AMP + H+ + Decanoyl-ACP in the cytosol. acyl-[acyl-carrier-protein] synthetase  (n-C10:0) (EC 6.2.1.20), encoded by UQT30889.1 or UQT29681.1.

sedoheptulose bisphosphate bypass
- ATP + Sedoheptulose7-phosphate => ADP + H+ + Sedoheptulose 1,7-bisphosphate in the cytosol. ATP:Sedoheptulose 7-phosphate 1-phosphotransferase (EC 2.7.1.11), encoded by UQT30786.1 or UQT31663.1 or UQT31459.1.

enterobacterial common antigen biosynthesis
- dTDP-4-amino-4,6-dideoxy-D-galactose + 2-Oxoglutarate <=> L-Glutamate + dTDP-4-oxo-6-deoxy-D-glucose in the cytosol. dTDP-4-amino-4,6-dideoxy-D-galactose:2-oxoglutarate aminotransferase (EC 2.6.1.-, 2.6.1.33, 2.6.1.59), encoded by UQT30184.1.
- UDP-N-acetylglucosamine + Undecaprenylphosphate => UMP + Undecaprenyl diphospho N-acetyl-glucosamine in the cytosol. UDP-N-acetyl-D-glucosamine:undecaprenyl-phosphate N-acetyl-D-glucosamine phosphotransferase (EC 2.7.8.33), no gene assigned.

thiamine diphosphate biosynthesis I (E. coli)
- (2R,5Z)-4-methyl-5-[2-(phosphonatooxy)ethylidene]-2,5-dihydro-1,3-thiazole-2-carboxylate + 2 H+ + 4-Amino-2-methyl-5-diphosphomethylpyrimidine => CO2 + PPi + Thiamine phosphate in the cytosol. thiamin phosphate synthase (EC 2.5.1.3), encoded by UQT30138.1.

thiazole biosynthesis II (aerobic bacteria)
- Adenylated-ThiS-Proteins + PPi => ATP + C-terminal Gly-Gly residue in the cytosol. ATP:[ThiS] adenylyltransferase (EC 2.7.7.73, 2.7.7.M15), encoded by UQT30885.1.
- C-terminal Gly-Gly residue + 2 H2O + H+ + (2R,5Z)-4-methyl-5-[2-(phosphonatooxy)ethylidene]-2,5-dihydro-1,3-thiazole-2-carboxylate => Iminoglycine + C-terminal Gly-NH-CH(2)-C(O)SH residue + 1-deoxy-D-xylulose5-phosphate in the cytosol. thiazole synthase (EC 2.8.1.10), encoded by UQT32222.1.

bis(guanylyl molybdenum cofactor) biosynthesis
- H+ + Molybdopterin + Mo-molybdopterin <=> H2O + bis(molybdenum cofactor) in the cytosol. rxn41683_c0, encoded by UQT30610.1.
- bis(molybdenum cofactor) + 2 GTP <=> bis(guanylyl molybdopterin) cofactor + 2 PPi in the cytosol. rxn44539_c0 (EC 2.7.7.77), encoded by UQT30610.1.

biotin biosynthesis II
- L-Lysine + 8-Amino-7-oxononanoate <=> Allysine + 7-8-Diaminononanoate in the cytosol. L-lysine:8-amino-7-oxononanoate aminotransferase (EC 2.6.1.105), encoded by UQT30720.1.

thiazole biosynthesis I (facultative anaerobic bacteria)
- NADPH + S-Adenosyl-L-methionine + L-Tyrosine <=> p-Cresol + NADP + L-Methionine + 5'-Deoxyadenosine + Iminoglycine in the cytosol. rxn42709_c0 (EC 4.1.99.19), encoded by UQT32223.1.

guanylyl molybdenum cofactor biosynthesis
- GTP + Mo-molybdopterin <=> MGD + PPi in the cytosol. MobA (EC 2.7.7.77), encoded by UQT30610.1.

S-methyl-5'-thioadenosine degradation III
- H2O + H+ + 5-Methylthioadenosine => 5'-Deoxy-5'-methylthioinosine + NH3 in the cytosol. S-methyl-5'-thioadenosine amidohydrolase (EC 3.5.4.31), encoded by UQT32068.1 or UQT32068.1.

methylerythritol phosphate pathway I
- Oxidized-flavodoxins + H2O + 1-Hydroxy-2-methyl-2-butenyl 4-diphosphate <=> Reduced-flavodoxins + 2 H+ + 2-C-methyl-D-erythritol2-4-cyclodiphosphate in the cytosol. rxn43581_c0 (EC 1.17.7.3), encoded by UQT29020.1.

glycogen degradation I
- Phosphate + Maltotetraose => Glucose-1-phosphate + Amylotriose in the cytosol. maltodextrin phosphorylase (EC 2.4.1.1), encoded by UQT29772.1 or UQT31431.1.

Tryptophan metabolism
- 2-Amino-3-carboxymuconate semialdehyde => H2O + Quinolinate in the cytosol. rxn02989, no gene assigned.

L-lysine degradation VII
- H2O2 + 2-Oxo-6-aminocaproate => 5-Aminopentanoate + H2O + CO2 in the cytosol. RXN-8243, no gene assigned.